Path2Models BMID000000142448: Benzoxazinoid biosynthesis
Organism: Mycobacterium tuberculosis (strain ATCC 35801 / TMC 107 / Erdman)
1 reaction and 1 gene.
The model assigns no subsystems; reactions are grouped by the KEGG pathway of their KEGG reaction, so a group may be only a fragment of its pathway. Arrows are two-way because the pipeline did not curate directions.

- indole + D-glyceraldehyde 3-phosphate <=> (1S,2R)-1-C-(indol-3-yl)glycerol 3-phosphate(2-) in the intracellular. (1S,2R)-1-C-(indol-3-yl)glycerol 3-phosphate D-glyceraldehyde-3-phosphate-lyase (EC 4.1.2.8, 4.2.1.20), encoded by ERDMAN_1773.